# Nucleotide metabolism - Phocaeicola vulgatus
KEGG pathway bvu01232
Organism: Phocaeicola vulgatus (Prokaryotes > Bacteria > Bacteroidota > Phocaeicola)
The steps and any description are KEGG's general ones. This genome's genes are matched to them by orthology.
Class: Pathway map

## Deoxyribonucleotide biosynthesis, ADP/GDP/CDP/UDP => dATP/dGTP/dCTP/dUTP (module M00053, complete in this genome)
1. ADP => dADP. dADP + Thioredoxin disulfide + H2O <=> Thioredoxin + ADP (R02017, EC 1.17.4.1). Catalysed by ribonucleoside-diphosphate reductase alpha chain: BVU_0003, BVU_3098; ribonucleoside-diphosphate reductase beta chain: BVU_3097.
2. dADP <=> dATP. ATP + dADP <=> ADP + dATP (R01137, EC 2.7.4.6). Catalysed by nucleoside-diphosphate kinase: BVU_0470.
3. New starting compound: GDP => dGDP. dGDP + Thioredoxin disulfide + H2O <=> GDP + Thioredoxin (R02019, EC 1.17.4.1). Catalysed by ribonucleoside-diphosphate reductase alpha chain: BVU_0003, BVU_3098; ribonucleoside-diphosphate reductase beta chain: BVU_3097.
4. dGDP <=> dGTP. ATP + dGDP <=> ADP + dGTP (R01857, EC 2.7.4.6). Catalysed by nucleoside-diphosphate kinase: BVU_0470.
5. New starting compound: CDP => dCDP. dCDP + Thioredoxin disulfide + H2O <=> Thioredoxin + CDP (R02024, EC 1.17.4.1). Catalysed by ribonucleoside-diphosphate reductase alpha chain: BVU_0003, BVU_3098; ribonucleoside-diphosphate reductase beta chain: BVU_3097.
6. dCDP <=> dCTP. ATP + dCDP <=> ADP + dCTP (R02326, EC 2.7.4.6). Catalysed by nucleoside-diphosphate kinase: BVU_0470.
7. New starting compound: UDP <=> dUDP. dUDP + Thioredoxin disulfide + H2O <=> Thioredoxin + UDP (R02018, EC 1.17.4.1). Catalysed by ribonucleoside-diphosphate reductase alpha chain: BVU_0003, BVU_3098; ribonucleoside-diphosphate reductase beta chain: BVU_3097.
8. dUDP <=> dUTP. ATP + dUDP <=> ADP + dUTP (R02331, EC 2.7.4.6). Catalysed by nucleoside-diphosphate kinase: BVU_0470.

## Guanine ribonucleotide biosynthesis, IMP => GDP,GTP (module M00050, complete in this genome)
1. IMP => Xanthosine 5'-phosphate. IMP + NAD+ + H2O <=> Xanthosine 5'-phosphate + NADH + H+ (R01130, EC 1.1.1.205). Catalysed by IMP dehydrogenase: BVU_0428.
2. Xanthosine 5'-phosphate => GMP. ATP + Xanthosine 5'-phosphate + Ammonia <=> AMP + Diphosphate + GMP (R01230, EC 6.3.5.2). Catalysed by GMP synthase (glutamine-hydrolysing): BVU_3587, BVU_3588. Alternatively: ATP + Xanthosine 5'-phosphate + L-Glutamine + H2O <=> AMP + Diphosphate + GMP + L-Glutamate (R01231, EC 6.3.5.2). Catalysed by GMP synthase (glutamine-hydrolysing): BVU_3587, BVU_3588.
3. GMP <=> GDP. ATP + GMP <=> ADP + GDP (R00332, EC 2.7.4.8). Catalysed by guanylate kinase: BVU_1644.
4. GDP <=> GTP. ATP + GDP <=> ADP + GTP (R00330, EC 2.7.4.6). Catalysed by nucleoside-diphosphate kinase: BVU_0470.

## Pyrimidine ribonucleotide biosynthesis, UMP => UDP/UTP,CDP/CTP (module M00052, complete in this genome)
1. UMP <=> UDP. ATP + UMP <=> ADP + UDP (R00158, EC 2.7.4.22). Catalysed by uridylate kinase: BVU_1873.
2. UDP <=> UTP. ATP + UDP <=> ADP + UTP (R00156, EC 2.7.4.6). Catalysed by nucleoside-diphosphate kinase: BVU_0470.
3. UTP => CTP. ATP + UTP + Ammonia <=> ADP + Orthophosphate + CTP (R00571, EC 6.3.4.2). Catalysed by CTP synthase: BVU_3353. Alternatively: ATP + UTP + L-Glutamine + H2O <=> ADP + Orthophosphate + CTP + L-Glutamate (R00573, EC 6.3.4.2). Catalysed by CTP synthase: BVU_3353.
4. CTP <=> CDP. ATP + CDP <=> ADP + CTP (R00570, EC 2.7.4.6). Catalysed by nucleoside-diphosphate kinase: BVU_0470.

## Adenine ribonucleotide biosynthesis, IMP => ADP,ATP (module M00049, complete in this genome)
1. IMP => N6-(1,2-Dicarboxyethyl)-AMP. GTP + IMP + L-Aspartate <=> GDP + Orthophosphate + N6-(1,2-Dicarboxyethyl)-AMP (R01135, EC 6.3.4.4). Catalysed by adenylosuccinate synthase: BVU_2018.
2. N6-(1,2-Dicarboxyethyl)-AMP => AMP. N6-(1,2-Dicarboxyethyl)-AMP <=> Fumarate + AMP (R01083, EC 4.3.2.2). Catalysed by adenylosuccinate lyase: BVU_1626.
3. AMP <=> ADP. ATP + AMP <=> 2 ADP (R00127, EC 2.7.4.3). Catalysed by adenylate kinase: BVU_1682.
4. ADP <=> ATP. ATP + NDP <=> ADP + Nucleoside triphosphate (R00331, EC 2.7.4.6). Catalysed by nucleoside-diphosphate kinase: BVU_0470.

## Pyrimidine deoxyribonucleotide biosynthesis, UDP => dTTP (module M00938, partly present)
1. UDP <=> dUDP. Reaction R02018 (BVU_0003, BVU_3098, BVU_3097), as in step 7 of module M00053.
2. dUDP <=> dUTP. Reaction R02331 (BVU_0470), as in step 8 of module M00053.
3. dUTP => dUMP. dUTP + H2O <=> dUMP + Diphosphate (R02100, EC 3.6.1.23). Catalysed by dUTP diphosphatase: BVU_1409.
4. dUMP => dTMP. dUMP + 5,10-Methylenetetrahydrofolate <=> Dihydrofolate + dTMP (R02101, EC 2.1.1.45). Catalysed by thymidylate synthase: BVU_1950.
5. dTMP => dTDP. Reaction R02094. No gene is listed for this step.
6. dTDP <=> dTTP. ATP + dTDP <=> ADP + dTTP (R02093, EC 2.7.4.6). Catalysed by nucleoside-diphosphate kinase: BVU_0470.

## Adenine ribonucleotide degradation, AMP => Urate (module M00958, partly present)
1. AMP => IMP. Reaction R00181. No gene is listed for this step.
2. IMP => Inosine. IMP + H2O <=> Inosine + Orthophosphate (R01126, EC 3.1.3.5). Catalysed by 5'-nucleotidase: BVU_0146; 5'/3'-nucleotidase: BVU_1916.
3. From the substrate of step 1: AMP => Adenosine. AMP + H2O <=> Adenosine + Orthophosphate (R00183, EC 3.1.3.5). Catalysed by 5'-nucleotidase: BVU_0146; 5'/3'-nucleotidase: BVU_1916.
4. Adenosine => Inosine. Adenosine + H2O <=> Inosine + Ammonia (R01560, EC 3.5.4.4). Catalysed by purine-nucleoside/S-methyl-5'-thioadenosine phosphorylase / adenosine deaminase: BVU_1684.
5. Inosine <=> Hypoxanthine. Inosine + Orthophosphate <=> Hypoxanthine + alpha-D-Ribose 1-phosphate (R01863, EC 2.4.2.1). Catalysed by purine-nucleoside phosphorylase: BVU_1602; purine-nucleoside/S-methyl-5'-thioadenosine phosphorylase / adenosine deaminase: BVU_1684.
6. Hypoxanthine => Xanthine. Reaction R01768 or R01769. No gene is listed for this step.
7. Xanthine => Urate. Reaction R02103 or R02107. No gene is listed for this step.

## Guanine ribonucleotide degradation, GMP => Urate (module M00959, partly present)
1. GMP => Guanosine. GMP + H2O <=> Guanosine + Orthophosphate (R01227, EC 3.1.3.5). Catalysed by 5'-nucleotidase: BVU_0146; 5'/3'-nucleotidase: BVU_1916.
2. Guanosine <=> Guanine. Guanosine + Orthophosphate <=> Guanine + alpha-D-Ribose 1-phosphate (R02147, EC 2.4.2.1). Catalysed by purine-nucleoside phosphorylase: BVU_1602; purine-nucleoside/S-methyl-5'-thioadenosine phosphorylase / adenosine deaminase: BVU_1684.
3. Guanine => Xanthine. Guanine + H2O <=> Xanthine + Ammonia (R01676, EC 3.5.4.3). Catalysed by guanine deaminase: BVU_1928.
4. Xanthine => Urate. Reaction R02103 or R02107. No gene is listed for this step.

## Further reactions
* AMP => Adenine. AMP + H2O <=> Adenine + D-Ribose 5-phosphate (R00182, EC 3.2.2.4). Catalysed by AMP nucleosidase: BVU_3313.
* Adenine <=> AMP. AMP + Diphosphate <=> Adenine + 5-Phospho-alpha-D-ribose 1-diphosphate (R00190, EC 2.4.2.7). Catalysed by adenine phosphoribosyltransferase: BVU_1213.
* Hypoxanthine => IMP. IMP + Diphosphate <=> Hypoxanthine + 5-Phospho-alpha-D-ribose 1-diphosphate (R01132, EC 2.4.2.8). Catalysed by hypoxanthine phosphoribosyltransferase: BVU_1681.
* dGTP => Deoxyguanosine. dGTP + H2O <=> Deoxyguanosine + Triphosphate (R01856, EC 3.1.5.1). Catalysed by dGTPase: BVU_1408.
* dGMP => Deoxyguanosine. dGMP + H2O <=> Deoxyguanosine + Orthophosphate (R01968, EC 3.1.3.5). Catalysed by 5'-nucleotidase: BVU_0146; 5'/3'-nucleotidase: BVU_1916.
* Deoxyguanosine <=> Guanine. Deoxyguanosine + Orthophosphate <=> Guanine + 2-Deoxy-D-ribose 1-phosphate (R01969, EC 2.4.2.1). Catalysed by purine-nucleoside phosphorylase: BVU_1602.
* Guanine => GMP. GMP + Diphosphate <=> Guanine + 5-Phospho-alpha-D-ribose 1-diphosphate (R01229, EC 2.4.2.22, 2.4.2.8). Catalysed by hypoxanthine phosphoribosyltransferase: BVU_1681; xanthine phosphoribosyltransferase: BVU_2532.
* dGMP <=> dGDP. ATP + dGMP <=> ADP + dGDP (R02090, EC 2.7.4.8). Catalysed by guanylate kinase: BVU_1644.
* Uracil => UMP. UMP + Diphosphate <=> Uracil + 5-Phospho-alpha-D-ribose 1-diphosphate (R00966, EC 2.4.2.9). Catalysed by uracil phosphoribosyltransferase: BVU_0977, BVU_0984.
* UMP => Uridine. UMP + H2O <=> Uridine + Orthophosphate (R00963, EC 3.1.3.5, 3.1.3.-). Catalysed by 5'-nucleotidase: BVU_0146; 5'/3'-nucleotidase: BVU_1916; pyrimidine 5'-nucleotidase: BVU_1839, BVU_2605.
* Uridine => UMP. ATP + Uridine <=> ADP + UMP (R00964, EC 2.7.1.48). Catalysed by uridine kinase: BVU_1422, BVU_2358.
* Uridine => UMP. GTP + Uridine <=> GDP + UMP (R00968, EC 2.7.1.48). Catalysed by uridine kinase: BVU_1422, BVU_2358.
* Uridine <=> Uracil. Uridine + Orthophosphate <=> Uracil + alpha-D-Ribose 1-phosphate (R01876, EC 2.4.2.3). Catalysed by uridine phosphorylase: BVU_3649.
* CMP => Cytidine. CMP + H2O <=> Cytidine + Orthophosphate (R00511, EC 3.1.3.5, 3.1.3.-). Catalysed by 5'-nucleotidase: BVU_0146; 5'/3'-nucleotidase: BVU_1916; pyrimidine 5'-nucleotidase: BVU_1839, BVU_2605.
* Cytidine => CMP. ATP + Cytidine <=> ADP + CMP (R00513, EC 2.7.1.48). Catalysed by uridine kinase: BVU_1422, BVU_2358.
* CMP <=> CDP. ATP + CMP <=> ADP + CDP (R00512, EC 2.7.4.25). Catalysed by CMP/dCMP kinase: BVU_1937.
* Cytidine => CMP. GTP + Cytidine <=> GDP + CMP (R00517, EC 2.7.1.48). Catalysed by uridine kinase: BVU_1422, BVU_2358.
* Cytidine => Uridine. Cytidine + H2O <=> Uridine + Ammonia (R01878, EC 3.5.4.5). Catalysed by cytidine deaminase: BVU_2334.
* dCMP => dUMP. dCMP + H2O <=> dUMP + Ammonia (R01663, EC 3.5.4.12). Catalysed by dCMP deaminase: BVU_2625.
* dUMP => Deoxyuridine. dUMP + H2O <=> Deoxyuridine + Orthophosphate (R02102, EC 3.1.3.5, 3.1.3.-). Catalysed by 5'-nucleotidase: BVU_0146; 5'/3'-nucleotidase: BVU_1916; pyrimidine 5'-nucleotidase: BVU_1839, BVU_2605.
* Deoxyuridine => dUMP. ATP + Deoxyuridine <=> ADP + dUMP (R02099, EC 2.7.1.21). Catalysed by thymidine kinase: BVU_1836.
* dCMP => Deoxycytidine. dCMP + H2O <=> Deoxycytidine + Orthophosphate (R01664, EC 3.1.3.5, 3.1.3.-). Catalysed by 5'-nucleotidase: BVU_0146; 5'/3'-nucleotidase: BVU_1916; pyrimidine 5'-nucleotidase: BVU_1839, BVU_2605.
* dCMP <=> dCDP. ATP + dCMP <=> ADP + dCDP (R01665, EC 2.7.4.25). Catalysed by CMP/dCMP kinase: BVU_1937.
* Deoxycytidine => Deoxyuridine. Deoxycytidine + H2O <=> Deoxyuridine + Ammonia (R02485, EC 3.5.4.5). Catalysed by cytidine deaminase: BVU_2334.
* dTMP => Thymidine. dTMP + H2O <=> Thymidine + Orthophosphate (R01569, EC 3.1.3.5, 3.1.3.-). Catalysed by 5'-nucleotidase: BVU_0146; 5'/3'-nucleotidase: BVU_1916; pyrimidine 5'-nucleotidase: BVU_1839, BVU_2605.
* Thymidine => dTMP. ATP + Thymidine <=> ADP + dTMP (R01567, EC 2.7.1.21). Catalysed by thymidine kinase: BVU_1836.
* dTTP => dTMP. dTTP + H2O <=> dTMP + Diphosphate (R11323, EC 3.6.1.-). Catalysed by nucleoside triphosphate pyrophosphatase: BVU_2498.
* Adenosine <=> Adenine. Adenosine + Orthophosphate <=> Adenine + alpha-D-Ribose 1-phosphate (R01561, EC 2.4.2.1). Catalysed by purine-nucleoside phosphorylase: BVU_1602; purine-nucleoside/S-methyl-5'-thioadenosine phosphorylase / adenosine deaminase: BVU_1684.
* Xanthine => Xanthosine 5'-phosphate. Xanthosine 5'-phosphate + Diphosphate <=> Xanthine + 5-Phospho-alpha-D-ribose 1-diphosphate (R02142, EC 2.4.2.22, 2.4.2.8). Catalysed by hypoxanthine phosphoribosyltransferase: BVU_1681; xanthine phosphoribosyltransferase: BVU_2532.
* Xanthosine 5'-phosphate => Xanthosine. Xanthosine 5'-phosphate + H2O <=> Xanthosine + Orthophosphate (R02719, EC 3.1.3.5). Catalysed by 5'-nucleotidase: BVU_0146; 5'/3'-nucleotidase: BVU_1916.
* Xanthosine <=> Xanthine. Xanthosine + Orthophosphate <=> Xanthine + alpha-D-Ribose 1-phosphate (R02297, EC 2.4.2.1). Catalysed by purine-nucleoside phosphorylase: BVU_1602.
* ATP => dATP. ATP + Formate <=> dATP + CO2 + H2O (R11634, EC 1.1.98.6). Catalysed by ribonucleoside-triphosphate reductase (formate): BVU_1654, BVU_3105.
* GTP => dGTP. GTP + Formate <=> dGTP + CO2 + H2O (R11633, EC 1.1.98.6). Catalysed by ribonucleoside-triphosphate reductase (formate): BVU_1654, BVU_3105.
* UTP => UMP. UTP + H2O <=> UMP + Diphosphate (R00662, EC 3.6.1.-). Catalysed by nucleoside triphosphate pyrophosphatase: BVU_2498.
* UTP => dUTP. UTP + Formate <=> dUTP + CO2 + H2O (R11635, EC 1.1.98.6). Catalysed by ribonucleoside-triphosphate reductase (formate): BVU_1654, BVU_3105.
* CTP => CMP. CTP + H2O <=> CMP + Diphosphate (R00515, EC 3.6.1.-). Catalysed by nucleoside triphosphate pyrophosphatase: BVU_2498.
* CTP => dCTP. CTP + Formate <=> dCTP + CO2 + H2O (R11636, EC 1.1.98.6). Catalysed by ribonucleoside-triphosphate reductase (formate): BVU_1654, BVU_3105.
* XTP => Xanthosine 5'-phosphate. XTP + H2O <=> Xanthosine 5'-phosphate + Diphosphate (R02720, EC 3.6.1.66). Catalysed by XTP/dITP diphosphohydrolase: BVU_1146.
* dIDP <=> dITP. ATP + dIDP <=> ADP + dITP (R03530, EC 2.7.4.6). Catalysed by nucleoside-diphosphate kinase: BVU_0470.
* dITP => 2'-Deoxyinosine 5'-phosphate. dITP + H2O <=> 2'-Deoxyinosine 5'-phosphate + Diphosphate (R03531, EC 3.6.1.66). Catalysed by XTP/dITP diphosphohydrolase: BVU_1146.
* 2'-Deoxyinosine 5'-phosphate => Deoxyinosine. 2'-Deoxyinosine 5'-phosphate + H2O <=> Deoxyinosine + Orthophosphate (R12958, EC 3.1.3.5). Catalysed by 5'-nucleotidase: BVU_0146; 5'/3'-nucleotidase: BVU_1916.
* Deoxyinosine <=> Hypoxanthine. Deoxyinosine + Orthophosphate <=> Hypoxanthine + 2-Deoxy-D-ribose 1-phosphate (R02748, EC 2.4.2.1). Catalysed by purine-nucleoside phosphorylase: BVU_1602.
* IDP <=> ITP. ATP + IDP <=> ADP + ITP (R00722, EC 2.7.4.6). Catalysed by nucleoside-diphosphate kinase: BVU_0470.
* dAMP <=> dADP. ATP + dAMP <=> ADP + dADP (R01547, EC 2.7.4.3). Catalysed by adenylate kinase: BVU_1682.
* dAMP => Deoxyadenosine. dAMP + H2O <=> Deoxyadenosine + Orthophosphate (R02088, EC 3.1.3.5). Catalysed by 5'-nucleotidase: BVU_0146; 5'/3'-nucleotidase: BVU_1916.
* Deoxyadenosine <=> Adenine. Deoxyadenosine + Orthophosphate <=> Adenine + 2-Deoxy-D-ribose 1-phosphate (R02557, EC 2.4.2.1). Catalysed by purine-nucleoside phosphorylase: BVU_1602.

## Modules complete in this genome
* Adenine ribonucleotide biosynthesis, IMP => ADP,ATP (M00049)
* Guanine ribonucleotide biosynthesis, IMP => GDP,GTP (M00050)
* Pyrimidine ribonucleotide biosynthesis, UMP => UDP/UTP,CDP/CTP (M00052)
* Deoxyribonucleotide biosynthesis, ADP/GDP/CDP/UDP => dATP/dGTP/dCTP/dUTP (M00053)
